KBase model GCF_000007725.1: Streptomycin biosynthesis
Organism: Buchnera aphidicola str. Bp (Baizongia pistaciae)
5 reactions and 1 gene.
The model file names no subsystems; reactions are grouped by the subsystem or pathway that their identifiers have in BiGG, VMH, KEGG or MetaCyc, so a group may be only a fragment of its pathway.

1. 1D-myo-Inositol 3-phosphate phosphohydrolase (rxn00883_c0), EC 3.1.3.25
   H2O + Inositol 3-phosphate => Phosphate + L-Inositol  (cytosol)
   Genes: BBP_RS01325
   KEGG R01187

2. dTTP:alpha-D-glucose-1-phosphate thymidylyltransferase (rxn01675_c0), EC 2.7.7.24
   Glucose-1-phosphate + TTP => PPi + dTDPglucose  (cytosol)
   KEGG R02328

3. dTDPglucose 4,6-hydro-lyase (rxn01997_c0), EC 4.2.1.46
   dTDPglucose => H2O + dTDP-4-oxo-6-deoxy-D-glucose  (cytosol)
   KEGG R06513

4. dTDP-4-dehydro-6-deoxy-D-glucose 3,5-epimerase (rxn02000_c0), EC 5.1.3.13
   dTDP-4-oxo-6-deoxy-D-glucose => dTDP-4-oxo-L-rhamnose  (cytosol)
   KEGG R06514

5. dTDP-6-deoxy-L-mannose:NADP+ 4-oxidoreductase (rxn02003_c0), EC 1.1.1.133
   NADPH + H+ + dTDP-4-oxo-L-rhamnose => NADP + dTDP-rhamnose  (cytosol)
   KEGG R02777